ubiquinol-8 biosynthesis (eukaryotic) in Escherichia coli
Subsystem of 562.0 (lanl/friendlyNets), a genome-scale metabolic model of Escherichia coli. It holds 3 reactions.
The model file names no subsystems; reactions are grouped by the subsystem or pathway that their identifiers have in BiGG, VMH, KEGG or MetaCyc, so a group may be only a fragment of its pathway.

1. RXN-9277, EC 1.14.13.-
   NADPH + O2 + H+ + 3-Octaprenyl-4-hydroxybenzoate => 3,4-dihydroxy-5-all-trans-octaprenylbenzoate + H2O + NADP  (cytosol)

2. 3-octaprenyl-4,5-dihydroxybenzoate methyltransferase, EC 2.1.1.114
   S-Adenosyl-L-methionine + 3,4-dihydroxy-5-all-trans-octaprenylbenzoate => S-Adenosyl-homocysteine + H+ + 3-(3,7,11,15,19,23-octamethyltetracosa-2,6,10,14,18,22-hexaenyl) -4-hydroxy-5-methoxy-benzoic acid  (cytosol)

3. RXN-9283, EC 4.1.1.-
   3-(3,7,11,15,19,23-octamethyltetracosa-2,6,10,14,18,22-hexaenyl) -4-hydroxy-5-methoxy-benzoic acid + H+ => CO2 + 2-Octaprenyl-6-methoxyphenol  (cytosol)